Sulfur metabolism - Halodesulfurarchaeum formicicum HSR6
KEGG pathway hhsr00920
Organism: Halodesulfurarchaeum formicicum HSR6 (Prokaryotes > Archaea > Methanobacteriota > Halodesulfurarchaeum)
Genes are placed on KEGG's reference pathway by orthology. The organism may not use every step.
Class: Metabolism > Energy metabolism

Sulfur is an essential element for life and the metabolism of organic sulfur compounds plays an important role in the global sulfur cycle. Sulfur occurs in various oxidation states ranging from +6 in sulfate to -2 in sulfide (H2S). Sulfate reduction can occur in both an energy consuming assimilatory pathway and an energy producing dissimilatory pathway. The assimilatory pathway, which is found in a wide range of organisms, produces reduced sulfur compounds for the biosynthesis of S-containing amino acids and does not lead to direct excretion of sulfide. In the dissimilatory pathway, which is restricted to obligatory anaerobic bacterial and archaeal lineages, sulfate (or sulfur) is the terminal electron acceptor of the respiratory chain producing large quantities of inorganic sulfide. Both pathways start from the activation of sulfate by reaction with ATP to form adenylyl sulfate (APS). In the assimilatory pathway APS is converted to 3'-phosphoadenylyl sulfate (PAPS) and then reduced to sulfite, and sulfite is further reduced to sulfide by the assimilatory sulfite reductase. In the dissimilatory pathway APS is directly reduced to sulfite, and sulfite is further reduced to sulfide by the dissimilatory sulfite reductase. The capacity for oxidation of sulfur is quite widespread among bacteria and archaea, comprising phototrophs and chemolithoautotrophs. The SOX (sulfur-oxidation) system is a well-known sulfur oxidation pathway and is found in both photosynthetic and non-photosynthetic sulfur-oxidizing bacteria. Green sulfur bacteria and purple sulfur bacteria carry out anoxygenic photosynthesis with reduced sulfur compounds such as sulfide and elemental sulfur, as well as thiosulfate (in some species with the SOX system), as the electron donor for photoautotrophic growth. In some chemolithoautotrophic sulfur oxidizers (such as Thiobacillus denitrificans), it has been suggested that dissimilatory sulfur reduction enzymes operate in the reverse direction, forming a sulfur oxidation pathway from sulfite to APS and then to sulfate.

Cysteine biosynthesis, serine => cysteine (module M00021, complete in this genome)
Step 1: L-Serine => O-Acetyl-L-serine. L-Serine + Acetyl-CoA <=> O-Acetyl-L-serine + CoA (R00586, EC 2.3.1.30). Catalysed by serine O-acetyltransferase: cysE (HSR6_0224).
Step 2: O-Acetyl-L-serine + Hydrogen sulfide => L-Cysteine. O-Acetyl-L-serine + Hydrogen sulfide <=> L-Cysteine + Acetate (R00897, EC 2.5.1.47). Catalysed by cysteine synthase: cysK (HSR6_1331), cysK2 (HSR6_1693).

Further reactions
* 3'-Phosphoadenylyl sulfate => Sulfite. Thioredoxin + 3'-Phosphoadenylyl sulfate <=> Thioredoxin disulfide + Sulfite + Adenosine 3',5'-bisphosphate (R02021, EC 1.8.4.8). Catalysed by phosphoadenosine phosphosulfate reductase: cysD (HSR6_0995).
* Thiosulfate => Tetrathionate. 2 Thiosulfate + Decylubiquinone <=> Tetrathionate + Decylubiquinol (R07177, EC 1.8.5.2). Catalysed by thiosulfate dehydrogenase (quinone) large subunit: HSR6_0745.
* Thiosulfate => Sulfate. Thiosulfate + 5 H2O + 8 Ferricytochrome c <=> 2 Sulfate + 8 Ferrocytochrome c + 10 H+ (R10151). Catalysed by S-sulfosulfanyl-L-cysteine sulfohydrolase: surE (HSR6_0734).
* Hydrogen sulfide => Polysulfide. n Hydrogen sulfide + n Quinone <=> Polysulfide + n Hydroquinone (R10152, EC 1.8.5.4). Catalysed by sulfide:quinone oxidoreductase: HSR6_1716, sqr (HSR6_2099).
* Sulfite => Sulfate. Sulfite + Quinone + H2O <=> Sulfate + Hydroquinone (R11487, EC 1.8.5.6). Catalysed by sulfite dehydrogenase (quinone) subunit SoeB: HSR6_1418.
* Dimethyl sulfoxide => Dimethyl sulfide. Dimethyl sulfide + Menaquinone + H2O <=> Dimethyl sulfoxide + Menaquinol (R09501, EC 1.8.5.3). Catalysed by dimethyl sulfoxide reductase iron-sulfur subunit: HSR6_0500; dimethyl sulfoxide reductase membrane subunit: HSR6_0410, HSR6_0499; anaerobic dimethyl sulfoxide reductase subunit A: HSR6_0408, HSR6_0501.
* Thiosulfate <=> Hydrogen sulfide + Sulfite. Thiosulfate + Menaquinol <=> Sulfite + Hydrogen sulfide + Menaquinone (R10149, EC 1.8.5.5). Catalysed by thiosulfate reductase / polysulfide reductase chain A: HSR6_1729.
* L-Homoserine => O-Succinyl-L-homoserine. Succinyl-CoA + L-Homoserine <=> CoA + O-Succinyl-L-homoserine (R01777, EC 2.3.1.46). Catalysed by homoserine O-acetyltransferase/O-succinyltransferase: metX (HSR6_2135).

Other genes on the map
* HSR6_0932: sulfonate ABC transporter periplasmic substrate-binding protein [K15553]
* HSR6_1920: ABC-type nitrate/sulfonate/bicarbonate transportsystem, periplasmic component [K15553]
* HSR6_0934: sulfonate ABC transporter permease [K15554]
* HSR6_1921: ABC-type nitrate/sulfonate/bicarbonate transportsystem, permease component [K15554]
* HSR6_0935: sulfonate ABC transporter ATP-binding protein [K15555; EC 7.6.2.14]
* HSR6_1922: ABC-type nitrate/sulfonate/bicarbonate transportsystem, ATPase component [K15555; EC 7.6.2.14]
* HSR6_1420: rhodanese domain protein

Modules complete in this genome
* Cysteine biosynthesis, serine => cysteine (M00021)
